Pathway: Nucleotide excision repair - Streptococcus pneumoniae OXC141 (serotype 3)
KEGG pathway snx03420
Organism: Streptococcus pneumoniae OXC141 (serotype 3) (Prokaryotes > Bacteria > Bacilli > Streptococcus)
Genes are placed on KEGG's reference pathway by orthology. The organism may not use every step.
Class: Genetic Information Processing > Replication and repair

Nucleotide excision repair (NER) is a mechanism to recognize and repair bulky DNA damage caused by compounds, environmental carcinogens, and exposure to UV-light. In humans hereditary defects in the NER pathway are linked to at least three diseases: xeroderma pigmentosum (XP), Cockayne syndrome (CS), and trichothiodystrophy (TTD). The repair of damaged DNA involves at least 30 polypeptides within two different sub-pathways of NER known as transcription-coupled repair (TCR-NER) and global genome repair (GGR-NER). TCR refers to the expedited repair of lesions located in the actively transcribed strand of genes by RNA polymerase II (RNAP II). In GGR-NER the first step of damage recognition involves XPC-hHR23B complex together with XPE complex (in prokaryotes, uvrAB complex). The following steps of GGR-NER and TCR-NER are similar.

Genes:
* trcF (SPNOXC00060): putative putative transcription-repair coupling factor [K03723; EC 5.6.2.4]
* uvrA (SPNOXC02150): UvrABC system protein A (UvrA protein) [K03701]
* uvrB (SPNOXC11080): UvrABC system protein B (UvrB protein) [K03702]
* uvrC (SPNOXC05640): UvrABC DNA repair system protein C [K03703]
* pcrA (SPNOXC09970): putative ATP-dependent DNA helicase [K03657; EC 5.6.2.4]
* polA (SPNOXC00720): DNA polymerase I [K02335; EC 2.7.7.7]
* lig (SPNOXC10230): DNA ligase [K01972; EC 6.5.1.2]
